One subsystem of filtered-Reactions.tbl (DriesClose/Validation-PaRMMoSaHN), a genome-scale metabolic model of an organism or community that the file does not name: 3 reactions and 6 genes.

- H+ + Pyruvate + Glyceraldehyde3-phosphate -> CO2 + 1-deoxy-D-xylulose5-phosphate in the cytosol. 1-Deoxy-D-xylulose-5-phosphate pyruvate-lyase (carboxylating) (EC 2.2.1.7, 4.1.3.37), encoded by KDHFCO_03955 or KDHFCO_05335 or KDHFCO_05340. KEGG R05636; MetaNetX MNXR97831.
- L-Cysteine + a [ThiI sulfur-carrier protein]-L-cysteine -> L-Alanine + a ThiI persulfide in the cytosol. RXN-9787 (EC 2.8.1.7), encoded by KDHFCO_02625 or KDHFCO_10230 or KDHFCO_10595.
- 2 Reducedferredoxin + a ThiI persulfide + Adenylated-ThiS-Proteins -> AMP + 2 Oxidizedferredoxin + a [ThiI sulfur-carrier protein]-L-cysteine + C-terminal Gly-NH-CH(2)-C(O)SH residue in the cytosol. RXN-9788 (EC 2.8.1.7), encoded by KDHFCO_02625 or KDHFCO_10230 or KDHFCO_10595.

Subsystem: thiazole component of thiamine diphosphate biosynthesis I